KBase model GCF_000341355.1: Exchange and demand reactions
Organism: Bartonella australis AUST/NH1
35 reactions.

Boundary reactions, extracellular space, leaves the system: CO2; Glycine; L-Serine; Glycerol-3-phosphate; D-Alanine; L-Aspartate; D-Methionine; L-Isoleucine; 2-Oxoglutarate; L-methionine R-oxide; D-Serine; L-Leucine; L-Valine; BIOT; L-Methionine S-oxide; L-Glutamate; L-Methionine.

Boundary reactions, extracellular space, both ways: Co2+; Zn2+; Mg; Mn2+; Cl-; fe3; D-Glucose; NH3; Na+; Phosphate; Ca2+; K+; O2; H+; H2O; Sulfate; Cu2+.

Boundary reactions, cytosol, leaves the system: Biomass.